Cysteine Metabolism in Bdellovibrio bacteriovorus EC13
Subsystem of EMBL GEMs Bdellovibrio bacteriovorus EC13, a genome-scale metabolic model of Bdellovibrio bacteriovorus EC13. It holds 11 reactions and 12 genes.
The model file names no subsystems; reactions are grouped by the subsystem or pathway that their identifiers have in BiGG, VMH, KEGG or MetaCyc, so a group may be only a fragment of its pathway.

1. Alanyl aminopeptidase (cys-gly), EC 3.4.13.18
   Cys-Gly + H2O → L-Cysteine + Glycine  (cytosol)
   Genes: WP_063204483.1 or WP_063205508.1 or WP_063209090.1

2. Cysteine Desulfhydrase, EC 4.4.1.8
   L-Cysteine + H2O → Hydrogen sulfide + Ammonium + Pyruvate  (cytosol)
   Genes: WP_081112144.1

3. Cysteine synthase, EC 2.5.1.65
   O-Acetyl-L-serine + Hydrogen sulfide → Acetate + L-Cysteine + H+  (cytosol)
   Genes: WP_063209682.1

4. Cysteine desulfurase
   L-Cysteine → L-Alanine + Sulfur  (cytosol)
   Genes: WP_063209090.1

5. Sulfate adenyltransferase, EC 2.7.7.4
   ATP + GTP + H2O + Sulfate → Adenosine 5'-phosphosulfate + GDP + Phosphate + Diphosphate  (cytosol)
   Genes: WP_063204875.1

6. Adenylyl-sulfate kinase, EC 2.7.1.25
   Adenosine 5'-phosphosulfate + ATP → ADP + H+ + 3'-Phosphoadenylyl sulfate  (cytosol)
   Genes: WP_063205122.1

7. Phosphoadenylyl-sulfate reductase (thioredoxin), EC 1.8.4.8
   3'-Phosphoadenylyl sulfate + Reduced thioredoxin → 2 H+ + Adenosine 3',5'-bisphosphate + Sulfite + Oxidized thioredoxin  (cytosol)
   Genes: WP_041874691.1

8. 3',5'-bisphosphate nucleotidase, EC 3.1.3.7
   H2O + Adenosine 3',5'-bisphosphate → AMP + Phosphate  (cytosol)

9. Phosphoadenylyl-sulfate reductase (glutaredoxin), EC 1.8.4.8
   Glutaredoxin (reduced) + 3'-Phosphoadenylyl sulfate → Glutaredoxin (oxidized) + 2 H+ + Adenosine 3',5'-bisphosphate + Sulfite  (cytosol)
   Genes: WP_063204798.1 or WP_063209264.1

10. Serine O-acetyltransferase, EC 2.3.1.30
   Acetyl-CoA + L-Serine ⇌ O-Acetyl-L-serine + CoA  (cytosol)
   Genes: WP_063204962.1

11. O-acetyl-L-serine sulfhydrylase, EC 2.5.1.47
   O-Acetyl-L-serine + Thiosulfate → Acetate + S-Sulfo-L-cysteine  (cytosol)
   Genes: WP_063205187.1